# Pantothenate and CoA biosynthesis - Gordonia sp. JH63
KEGG pathway goj00770
Organism: Gordonia sp. JH63 (Prokaryotes > Bacteria > Actinomycetota > Gordonia)
Derived from the reference map by orthology, which does not show that the pathway is active here.
Class: Metabolism > Metabolism of cofactors and vitamins

## Coenzyme A biosynthesis, pantothenate => CoA (module M00120, complete in this genome)
1) Pantothenate => D-4'-Phosphopantothenate. ATP + Pantothenate <=> ADP + D-4'-Phosphopantothenate (R03018, EC 2.7.1.33). Catalysed by type I pantothenate kinase: GR168_07735; type III pantothenate kinase: GR168_18865.
2) D-4'-Phosphopantothenate => (R)-4'-Phosphopantothenoyl-L-cysteine. CTP + D-4'-Phosphopantothenate + L-Cysteine <=> CMP + Diphosphate + (R)-4'-Phosphopantothenoyl-L-cysteine (R04231, EC 6.3.2.5). Catalysed by phosphopantothenoylcysteine decarboxylase / phosphopantothenate---cysteine ligase: coaBC (GR168_11125).
3) (R)-4'-Phosphopantothenoyl-L-cysteine => Pantetheine 4'-phosphate. (R)-4'-Phosphopantothenoyl-L-cysteine <=> Pantetheine 4'-phosphate + CO2 (R03269, EC 4.1.1.36). Catalysed by phosphopantothenoylcysteine decarboxylase / phosphopantothenate---cysteine ligase: coaBC.
4) Pantetheine 4'-phosphate <=> Dephospho-CoA. ATP + Pantetheine 4'-phosphate <=> Diphosphate + Dephospho-CoA (R03035, EC 2.7.7.3). Catalysed by pantetheine-phosphate adenylyltransferase: coaD (GR168_09800).
5) Dephospho-CoA => CoA. ATP + Dephospho-CoA <=> ADP + CoA (R00130, EC 2.7.1.24). Catalysed by dephospho-CoA kinase: GR168_13765.

## Pantothenate biosynthesis, valine/L-aspartate => pantothenate (module M00119, partly present)
1) L-Valine <=> 3-Methyl-2-oxobutanoic acid. L-Valine + 2-Oxoglutarate <=> 3-Methyl-2-oxobutanoic acid + L-Glutamate (R01214, EC 2.6.1.42). Catalysed by branched-chain amino acid aminotransferase: GR168_14755.
2) 3-Methyl-2-oxobutanoic acid => 2-Dehydropantoate. 5,10-Methylenetetrahydrofolate + 3-Methyl-2-oxobutanoic acid + H2O <=> Tetrahydrofolate + 2-Dehydropantoate (R01226, EC 2.1.2.11). Catalysed by 3-methyl-2-oxobutanoate hydroxymethyltransferase: panB (GR168_14845).
3) 2-Dehydropantoate <=> (R)-Pantoate. Reaction R02472. No gene is listed for this step.
4) New starting compound: L-Aspartate => beta-Alanine. L-Aspartate <=> beta-Alanine + CO2 (R00489, EC 4.1.1.11). Catalysed by aspartate 1-decarboxylase: GR168_18870.
5) (R)-Pantoate + beta-Alanine => Pantothenate. ATP + (R)-Pantoate + beta-Alanine <=> AMP + Diphosphate + Pantothenate (R02473, EC 6.3.2.1). Catalysed by pantoate--beta-alanine ligase: GR168_18875.

## Further reactions
3-Aminopropanal => beta-Alanine. 3-Aminopropanal + NAD+ + H2O <=> beta-Alanine + NADH + H+ (R00904, EC 1.2.1.3). Catalysed by aldehyde dehydrogenase (NAD+): GR168_04440, GR168_07450, GR168_18125.
Pantetheine 4'-phosphate <=> Dephospho-CoA. Dephospho-CoA + H2O <=> Pantetheine 4'-phosphate + AMP (R03036, EC 3.6.1.9). Catalysed by nucleoside triphosphate diphosphatase: GR168_07220.
CoA + Apo-[acyl-carrier protein] => Acyl-carrier protein + Adenosine 3',5'-bisphosphate. CoA + Apo-[acyl-carrier protein] <=> Adenosine 3',5'-bisphosphate + Acyl-carrier protein (R01625, EC 2.7.8.7). Catalysed by holo-[acyl-carrier protein] synthase: GR168_09380; enterobactin synthetase component D / holo-[acyl-carrier protein] synthase: GR168_10215.
Acyl-carrier protein => Pantetheine 4'-phosphate + Apo-[acyl-carrier protein]. Acyl-carrier protein + H2O <=> Pantetheine 4'-phosphate + Apo-[acyl-carrier protein] (R01623, EC 3.1.4.14). Catalysed by [acyl-carrier-protein] phosphodiesterase: GR168_10210.
Pyruvate => (S)-2-Acetolactate. (S)-2-Acetolactate + CO2 <=> 2 Pyruvate (R00226, EC 2.2.1.6). Catalysed by acetolactate synthase I/II/III large subunit: GR168_15600; acetolactate synthase I/III small subunit: ilvN (GR168_15595).
(S)-2-Acetolactate => (R)-2,3-Dihydroxy-3-methylbutanoate. (R)-2,3-Dihydroxy-3-methylbutanoate + NADP+ <=> (S)-2-Acetolactate + NADPH + H+ (R04439, EC 1.1.1.86). Catalysed by ketol-acid reductoisomerase: ilvC (GR168_15590).
(R)-2,3-Dihydroxy-3-methylbutanoate => 3-Methyl-2-oxobutanoic acid. (R)-2,3-Dihydroxy-3-methylbutanoate <=> 3-Methyl-2-oxobutanoic acid + H2O (R04441, EC 4.2.1.9). Catalysed by dihydroxy-acid dehydratase: ilvD (GR168_15615), ilvD (GR168_22425).
Pantetheine => Pantetheine 4'-phosphate. ATP + Pantetheine <=> ADP + Pantetheine 4'-phosphate (R02971, EC 2.7.1.33). Catalysed by type I pantothenate kinase: GR168_07735; type III pantothenate kinase: GR168_18865.
N-((R)-Pantothenoyl)-L-cysteine => (R)-4'-Phosphopantothenoyl-L-cysteine. ATP + N-((R)-Pantothenoyl)-L-cysteine <=> ADP + (R)-4'-Phosphopantothenoyl-L-cysteine (R04391, EC 2.7.1.33). Catalysed by type I pantothenate kinase: GR168_07735; type III pantothenate kinase: GR168_18865.

## Other genes on the map
/: holo-[acyl-carrier protein] synthase [EC:6.3.2.14 2.7.8.7]

## Modules complete in this genome
Valine/isoleucine biosynthesis, pyruvate => valine / 2-oxobutanoate => isoleucine (M00019)
Coenzyme A biosynthesis, pantothenate => CoA (M00120)
